Methane metabolism - Phocaeicola dorei HS1_L_3_B_079
KEGG pathway bdh00680
Organism: Phocaeicola dorei HS1_L_3_B_079 (Prokaryotes > Bacteria > Bacteroidota > Phocaeicola)
The steps and any description are KEGG's general ones. This genome's genes are matched to them by orthology.
Class: Metabolism > Energy metabolism

[Serine biosynthesis, glycerate-3P => serine (module M00020, complete in this genome)]
1) 3-Phospho-D-glycerate => 3-Phosphonooxypyruvate. 3-Phospho-D-glycerate + NAD+ <=> 3-Phosphonooxypyruvate + NADH + H+ (R01513, EC 1.1.1.95). Catalysed by D-3-phosphoglycerate dehydrogenase / 2-oxoglutarate reductase: GV66_17480.
2) 3-Phosphonooxypyruvate => O-Phospho-L-serine. O-Phospho-L-serine + 2-Oxoglutarate <=> 3-Phosphonooxypyruvate + L-Glutamate (R04173, EC 2.6.1.52). Catalysed by phosphoserine aminotransferase: GV66_17475.
3) O-Phospho-L-serine => L-Serine. O-Phospho-L-serine + H2O <=> L-Serine + Orthophosphate (R00582, EC 3.1.3.3). Catalysed by phosphoserine phosphatase: GV66_17110.

[Formaldehyde assimilation, ribulose monophosphate pathway (module M00345, partly present)]
1) D-Ribulose 5-phosphate + Formaldehyde => D-arabino-Hex-3-ulose 6-phosphate. Reaction R05338. No gene is listed for this step.
2) D-arabino-Hex-3-ulose 6-phosphate => D-Fructose 6-phosphate. Reaction R05339. No gene is listed for this step.
3) D-Fructose 6-phosphate => D-Fructose 1,6-bisphosphate. ATP + D-Fructose 6-phosphate <=> ADP + D-Fructose 1,6-bisphosphate (R00756, EC 2.7.1.11). Catalysed by 6-phosphofructokinase 1: GV66_09960, GV66_10140, GV66_13085; ATP-dependent phosphofructokinase / diphosphate-dependent phosphofructokinase: GV66_06630.
4) D-Fructose 1,6-bisphosphate <=> D-Glyceraldehyde 3-phosphate. D-Fructose 1,6-bisphosphate <=> Glycerone phosphate + D-Glyceraldehyde 3-phosphate (R01068, EC 4.1.2.13). Catalysed by fructose-bisphosphate aldolase, class II: GV66_08655; fructose-bisphosphate aldolase, class I: GV66_09675, GV66_13105.

[Further reactions]
- Glycine => L-Serine. 5,10-Methylenetetrahydrofolate + Glycine + H2O <=> Tetrahydrofolate + L-Serine (R00945, EC 2.1.2.1). Catalysed by glycine hydroxymethyltransferase: glyA (GV66_18005).
- Hydroxypyruvate => D-Glycerate. D-Glycerate + NAD+ <=> Hydroxypyruvate + NADH + H+ (R01388, EC 1.1.1.29). Catalysed by glycerate dehydrogenase: GV66_20810.
- 2-Phospho-D-glycerate <=> Phosphoenolpyruvate. 2-Phospho-D-glycerate <=> Phosphoenolpyruvate + H2O (R00658, EC 4.2.1.11). Catalysed by enolase 1/2/3: eno (GV66_04040), eno (GV66_14105).
- Oxaloacetate => (S)-Malate. (S)-Malate + NAD+ <=> Oxaloacetate + NADH + H+ (R00342, EC 1.1.1.37). Catalysed by malate dehydrogenase: GV66_01445, GV66_02515.
- Acetate <=> Acetyl phosphate. ATP + Acetate <=> ADP + Acetyl phosphate (R00315, EC 2.7.2.1). Catalysed by acetate kinase: GV66_02815.
- Acetyl phosphate <=> Acetyl-CoA. Acetyl-CoA + Orthophosphate <=> CoA + Acetyl phosphate (R00230, EC 2.3.1.8). Catalysed by phosphate acetyltransferase: GV66_02810.
- Acetate <=> Acetyl-CoA. ATP + Acetate + CoA <=> AMP + Diphosphate + Acetyl-CoA (R00235, EC 6.2.1.1). Catalysed by acetyl-CoA synthetase: GV66_03085.
- (2R)-3-Sulfolactate => 3-Sulfopyruvate. (2R)-3-Sulfolactate + NAD+ <=> 3-Sulfopyruvate + NADH + H+ (R07136, EC 1.1.1.37). Catalysed by malate dehydrogenase: GV66_01445, GV66_02515.
- D-Fructose 1,6-bisphosphate => D-Fructose 6-phosphate. D-Fructose 1,6-bisphosphate + H2O <=> D-Fructose 6-phosphate + Orthophosphate (R00762, EC 3.1.3.11). Catalysed by fructose-1,6-bisphosphatase III: GV66_15490.
- L-Serine => 5,10-Methylenetetrahydromethanopterin. L-Serine + 5,6,7,8-Tetrahydromethanopterin <=> 5,10-Methylenetetrahydromethanopterin + Glycine + H2O (R09099, EC 2.1.2.1). Catalysed by glycine hydroxymethyltransferase: glyA.
- 2-Phospho-D-glycerate <=> 3-Phospho-D-glycerate (R01518, EC 5.4.2.11, 5.4.2.12). Catalysed by 2,3-bisphosphoglycerate-dependent phosphoglycerate mutase: gpmA (GV66_09680); 2,3-bisphosphoglycerate-independent phosphoglycerate mutase: GV66_04565; 2,3-bisphosphoglycerate-independent phosphoglycerate mutase: GV66_10570.

[Modules complete in this genome]
- Serine biosynthesis, glycerate-3P => serine (M00020)
